L-cysteine biosynthesis I in an organism or community that the file does not name
Subsystem of filtered-Reactions.tbl (DriesClose/Validation-PaRMMoSaHN), a genome-scale metabolic model of an organism or community that the file does not name. It holds 6 reactions and 5 genes.

reaction | equation | compartment | EC | gene rule | PMID
acetyl-CoA:L-serine O-acetyltransferase | Acetyl-CoA + L-Serine => CoA + O-Acetyl-L-serine | cytosol | 2.3.1.30 | MAHDIM_10780 | -
O3-acetyl-L-serine:hydrogen-sulfide 2-amino-2-carboxyethyltransferase | O-Acetyl-L-serine + H2S => Acetate + L-Cysteine | cytosol | 2.5.1.47 | MAHDIM_02975 or MAHDIM_04660 | -
O3-Acetyl-L-serine acetate-lyase (adding hydrogen sulfide) | O-Acetyl-L-serine + H2S2O3 <=> H+ + Acetate + S-sulfocysteine | cytosol | 2.5.1.47 | MAHDIM_02975 or MAHDIM_04660 | -
cysteine synthase (Selenide) | O-Acetyl-L-serine + Selenide <=> H+ + Acetate + L-Selenocysteine | cytosol | 2.5.1.47 | MAHDIM_02975 or MAHDIM_04660 | -
O3-Acetyl-L-serine acetate-lyase (adding hydrogen sulfide) | O-Acetyl-L-serine + Selenide => H+ + Acetate + Selenocysteine | cytosol | 2.5.1.47 | MAHDIM_02975 or MAHDIM_04660 | -
O3-acetyl-L-serine:thiosulfate 2-amino-2-carboxyethyltransferase (reducing, L-cysteine-forming) | O-Acetyl-L-serine + H2S2O3 + trdrd => H+ + Acetate + L-Cysteine + Sulfite + trdox | cytosol | 2.5.1.49 | MAHDIM_00730 or MAHDIM_02975 or MAHDIM_04655 or MAHDIM_04660 | -